A KEGG organism pathway
Organism: Mugil cephalus (flathead mullet) (Eukaryotes > Animals > Fishes > other Teleostei) (part 2 of 3)
The steps and any description are KEGG's general ones. This genome's genes are matched to them by orthology.

Further reactions
* Oxaloacetate <=> Phosphoenolpyruvate. ITP + Oxaloacetate <=> IDP + Phosphoenolpyruvate + CO2 (R00726, EC 4.1.1.32). Catalysed by phosphoenolpyruvate carboxykinase (GTP): pck2, pck1.
* Sinapyl alcohol <=> Syringyl lignin (R03919, EC 1.11.1.7). Catalysed by peroxiredoxin 6: prdx6 (125009247), 125011124.
* 3,4-Dihydroxy-L-phenylalanine <=> Dopamine. 3,4-Dihydroxy-L-phenylalanine <=> Dopamine + CO2 (R02080, EC 4.1.1.28). Catalysed by aromatic-L-amino-acid/L-tryptophan decarboxylase: ddc.
* Dopamine <=> 3,4-Dihydroxyphenylacetaldehyde. Dopamine + H2O + Oxygen <=> 3,4-Dihydroxyphenylacetaldehyde + Ammonia + Hydrogen peroxide (R04300, EC 1.4.3.21, 1.4.3.4). Catalysed by monoamine oxidase: si:ch211-127i16.2 (124996489), maoa (125017596); primary-amine oxidase: 124997698, 124997699.
* L-Tyrosine <=> 3-(4-Hydroxyphenyl)pyruvate. L-Tyrosine + H2O + Oxygen <=> 3-(4-Hydroxyphenyl)pyruvate + Ammonia + Hydrogen peroxide (R00729, EC 1.4.3.2). Catalysed by L-amino-acid oxidase: 125009163, il4i1 (125013589), 125024027, 125024064.
* L-Tyrosine <=> 3,4-Dihydroxy-L-phenylalanine. L-Tyrosine + Oxygen <=> 3,4-Dihydroxy-L-phenylalanine + H2O (R00731, EC 1.14.18.1). Catalysed by tyrosinase: tyr (125014064), 125021303.
* L-Tyrosine <=> 3-(4-Hydroxyphenyl)pyruvate. L-Tyrosine + 2-Oxoglutarate <=> 3-(4-Hydroxyphenyl)pyruvate + L-Glutamate (R00734, EC 2.6.1.1, 2.6.1.5). Catalysed by tyrosine aminotransferase: tat; aspartate aminotransferase, cytoplasmic: 125002077, got1l1, got1; aspartate aminotransferase, mitochondrial: 125005420.
* L-Tyrosine <=> Tyramine. L-Tyrosine <=> Tyramine + CO2 (R00736, EC 4.1.1.28). Catalysed by aromatic-L-amino-acid/L-tryptophan decarboxylase: ddc.
* Tyramine <=> Dopamine. Tyramine + Oxygen + NADH + H+ <=> Dopamine + NAD+ + H2O (R02383, EC 1.14.18.1). Catalysed by tyrosinase: tyr, 125021303.
* L-Tyrosine <=> 3,4-Dihydroxy-L-phenylalanine. L-Tyrosine + Tetrahydrobiopterin + Oxygen <=> 3,4-Dihydroxy-L-phenylalanine + 4a-Hydroxytetrahydrobiopterin (R07212, EC 1.14.16.2). Catalysed by tyrosine 3-monooxygenase: th2 (125000310), th (125014315).
* Coniferyl alcohol <=> Guaiacyl lignin (R02596, EC 1.11.1.7). Catalysed by peroxiredoxin 6: prdx6, 125011124.
* 4-Coumaryl alcohol <=> p-Hydroxyphenyl lignin (R04007, EC 1.11.1.7). Catalysed by peroxiredoxin 6: prdx6, 125011124.
* Dimethylallyl diphosphate <=> tRNA containing 6-isopentenyladenosine. Dimethylallyl diphosphate + tRNA adenine <=> Diphosphate + tRNA containing 6-isopentenyladenosine (R01122, EC 2.5.1.75). Catalysed by tRNA dimethylallyltransferase: trit1 (125020281).
* Menaquinone <=> Menaquinol. Menaquinone + H+ + NADH <=> Menaquinol + NAD+ (R02964, EC 1.6.5.2). Catalysed by NAD(P)H dehydrogenase (quinone): nqo1 (125005694), 125017748.
* Menaquinol <=> 2,3-Epoxymenaquinone. 2,3-Epoxymenaquinone + Gla protein + H2O <=> Menaquinol + Gla protein precursor + CO2 + Oxygen (R09991, EC 4.1.1.90). Catalysed by vitamin K-dependent gamma-carboxylase: ggcx (124996587).
* Menaquinone <=> 2,3-Epoxymenaquinone. 2,3-Epoxymenaquinone + Dithiothreitol <=> Menaquinone + Oxidized dithiothreitol + H2O (R09992, EC 1.17.4.4). Catalysed by vitamin-K-epoxide reductase (warfarin-sensitive): vkorc1l1 (125021070), vkorc1 (125022023).
* Phylloquinol <=> Phylloquinone. Phylloquinone + NADH + H+ <=> Phylloquinol + NAD+ (R03816, EC 1.6.5.2). Catalysed by NAD(P)H dehydrogenase (quinone): nqo1, 125017748.
* Phylloquinone <=> Vitamin K1 epoxide. Phylloquinone + Oxidized dithiothreitol + H2O <=> Vitamin K1 epoxide + Dithiothreitol (R03511, EC 1.17.4.4). Catalysed by vitamin-K-epoxide reductase (warfarin-sensitive): vkorc1l1, vkorc1.
* Phylloquinol <=> Vitamin K1 epoxide. Gla protein + Vitamin K1 epoxide + H2O <=> Gla protein precursor + Phylloquinol + CO2 + Oxygen (R05144, EC 4.1.1.90). Catalysed by vitamin K-dependent gamma-carboxylase: ggcx.
* L-Histidine <=> Histamine. L-Histidine <=> Histamine + CO2 (R01167, EC 4.1.1.22). Catalysed by histidine decarboxylase: hdc (125005990).
* 2-Oxoglutarate <=> Succinyl-CoA. 2-Oxoglutarate + CoA + NAD+ <=> Succinyl-CoA + CO2 + NADH + H+ (R08549, EC 1.2.1.105). Catalysed by 2-oxoglutarate dehydrogenase E1 component: ogdhb (124996847), ogdha (125011838), ogdhl (125018531); dihydrolipoyl dehydrogenase: dldh; 2-oxoglutarate dehydrogenase E2 component (dihydrolipoamide succinyltransferase): 124998717, dlst (125024179).
* L-Glutamate <=> L-Glutamyl 5-phosphate. ATP + L-Glutamate <=> ADP + L-Glutamyl 5-phosphate (R00239, EC 2.7.2.11). Catalysed by delta-1-pyrroline-5-carboxylate synthetase: 125018486, aldh18a1 (125021986).
* L-Glutamate <=> N-Acetyl-L-glutamate. Acetyl-CoA + L-Glutamate <=> CoA + N-Acetyl-L-glutamate (R00259, EC 2.3.1.1). Catalysed by N-acetylglutamate synthase: nags (124998322).
* Uroporphyrinogen I <=> Coproporphyrinogen I. Uroporphyrinogen I <=> Coproporphyrinogen I + 4 CO2 (R04972, EC 4.1.1.37). Catalysed by uroporphyrinogen decarboxylase: urod.
* Coproporphyrinogen III <=> Coproporphyrin III. Coproporphyrinogen III + 3 Oxygen <=> Coproporphyrin III + 3 Hydrogen peroxide (R04178, EC 1.3.3.15). Catalysed by protoporphyrinogen/coproporphyrinogen III oxidase: ppox.
* Heme <=> Biliverdin. Heme + 3 [Reduced NADPH---hemoprotein reductase] + 3 Oxygen <=> Biliverdin + CO + Fe2+ + 3 [Oxidized NADPH---hemoprotein reductase] + 3 H2O (R00311, EC 1.14.14.18). Catalysed by heme oxygenase 1: hmox1a (124998350), 125003482; heme oxygenase 2: hmox2b (124998004), hmox2a (125001369).
* Heme <=> Heme O. Heme + H2O + trans,trans-Farnesyl diphosphate <=> Heme O + Diphosphate (R07411, EC 2.5.1.141). Catalysed by heme o synthase: cox10 (125022733).
* Heme O <=> Heme A. Heme O + H2O + 2 Acceptor <=> Heme A + 2 Reduced acceptor (R07412, EC 1.17.99.9). Catalysed by heme a synthase: cox15 (125018798).
* 3-Phospho-D-glycerate <=> 3-Phospho-D-glyceroyl phosphate. ATP + 3-Phospho-D-glycerate <=> ADP + 3-Phospho-D-glyceroyl phosphate (R01512, EC 2.7.2.3). Catalysed by phosphoglycerate kinase: pgk1 (125021306).
* 3-Phospho-D-glycerate <=> 3-Phosphonooxypyruvate. 3-Phospho-D-glycerate + NAD+ <=> 3-Phosphonooxypyruvate + NADH + H+ (R01513, EC 1.1.1.95). Catalysed by D-3-phosphoglycerate dehydrogenase / 2-oxoglutarate reductase: phgdh (125018211).
* L-Serine <=> Pyruvate. L-Serine <=> Pyruvate + Ammonia (R00220, EC 4.3.1.17, 4.3.1.19). Catalysed by threonine dehydratase: 125018868; L-serine/L-threonine ammonia-lyase: 125012339, sdsl (125023378).
* L-Serine <=> O-Phospho-L-serine. O-Phospho-L-serine + H2O <=> L-Serine + Orthophosphate (R00582, EC 3.1.3.3). Catalysed by phosphoserine phosphatase: psph (125013360).
* O-Phospho-L-serine <=> 3-Phosphonooxypyruvate. O-Phospho-L-serine + 2-Oxoglutarate <=> 3-Phosphonooxypyruvate + L-Glutamate (R04173, EC 2.6.1.52). Catalysed by phosphoserine aminotransferase: psat1 (125011578).
* L-Serine <=> L-Cysteine. L-Serine + Hydrogen sulfide <=> L-Cysteine + H2O (R00891, EC 4.2.1.22). Catalysed by cystathionine beta-synthase: 125001270, cbsb (125017722).
* L-Serine <=> L-Cystathionine. L-Serine + L-Homocysteine <=> L-Cystathionine + H2O (R01290, EC 4.2.1.22). Catalysed by cystathionine beta-synthase: 125001270, cbsb.
* L-Cystathionine <=> L-Cysteine. L-Cystathionine + H2O <=> L-Cysteine + Ammonia + 2-Oxobutanoate (R01001, EC 4.4.1.1). Catalysed by cystathionine gamma-lyase: 125009426.
* L-Cystathionine <=> L-Homocysteine. L-Cystathionine + H2O <=> L-Homocysteine + Ammonia + Pyruvate (R01286, EC 4.4.1.13). Catalysed by kynurenine---oxoglutarate transaminase / cysteine-S-conjugate beta-lyase / glutamine---phenylpyruvate transaminase: kyat1 (124997095), 124997096, 125009809.
* L-Homocysteine <=> L-Methionine. 5-Methyltetrahydrofolate + L-Homocysteine <=> Tetrahydrofolate + L-Methionine (R00946, EC 2.1.1.13). Catalysed by 5-methyltetrahydrofolate--homocysteine methyltransferase: mtr (125022439).
* 2-Oxo-5-methylthiopentanoic acid <=> Homomethionine. 2-Oxo-5-methylthiopentanoic acid + L-Amino acid <=> Homomethionine + 2-Oxo acid (R08622, EC 2.6.1.-). Catalysed by branched-chain amino acid aminotransferase: 124998265, bcat1.
* L-Homocysteine <=> L-Methionine. Betaine + L-Homocysteine <=> N,N-Dimethylglycine + L-Methionine (R02821, EC 2.1.1.5). Catalysed by betaine-homocysteine S-methyltransferase: bhmt (124996948), 125012487, 125012488, 125012755, 125012756.
* L-Homocysteine <=> L-Methionine. S-Methyl-L-methionine + L-Homocysteine <=> 2 L-Methionine (R11063, EC 2.1.1.10). Catalysed by homocysteine S-methyltransferase: zgc:172121 (125009416).
* D-Glycerate <=> 2-Phospho-D-glycerate. D-Glycerate + ATP <=> 2-Phospho-D-glycerate + ADP (R08572, EC 2.7.1.165). Catalysed by glycerate 2-kinase: glyctk (125006398).
* 2-Phospho-D-glycerate <=> Phosphoenolpyruvate. 2-Phospho-D-glycerate <=> Phosphoenolpyruvate + H2O (R00658, EC 4.2.1.11). Catalysed by enolase 1/2/3: eno1b (125007174), eno3 (125009300), eno1a (125012896), 125016884, 125019851; enolase 4: eno4 (125018990).
* 2-Phospho-D-glycerate <=> 3-Phospho-D-glycerate (R01518, EC 5.4.2.11). Catalysed by 2,3-bisphosphoglycerate-dependent phosphoglycerate mutase: pgam2 (124997083), pgam1b (125004424), 125018892; bisphosphoglycerate/phosphoglycerate mutase: bpgm (125015235).
* Ammonia <=> L-Glutamine. L-Glutamine + H2O <=> L-Glutamate + Ammonia (R00256, EC 3.5.1.2). Catalysed by glutaminase: 125000722, gls2b (125006424), glsb (125017358), 125021691.
* L-Proline <=> (S)-1-Pyrroline-5-carboxylate. L-Proline + NAD+ <=> (S)-1-Pyrroline-5-carboxylate + NADH + H+ (R01248, EC 1.5.1.2). Catalysed by pyrroline-5-carboxylate reductase: 124997292, pycr1b (125004590), pycr3 (125009861).
* L-Proline <=> (S)-1-Pyrroline-5-carboxylate. L-Proline + NADP+ <=> (S)-1-Pyrroline-5-carboxylate + NADPH + H+ (R01251, EC 1.5.1.2). Catalysed by pyrroline-5-carboxylate reductase: 124997292, pycr1b, pycr3.
* L-Proline <=> (S)-1-Pyrroline-5-carboxylate. L-Proline + Quinone <=> (S)-1-Pyrroline-5-carboxylate + Hydroquinone (R01253, EC 1.5.5.2). Catalysed by proline dehydrogenase: 124996880, prodhb (125012702).
* ATP + Glycerol <=> ADP + sn-Glycerol 3-phosphate (R00847, EC 2.7.1.30). Catalysed by glycerol kinase: gk (125000853), 125017486.
* ATP + Glycerone <=> ADP + Glycerone phosphate (R01011, EC 2.7.1.29). Catalysed by triose/dihydroxyacetone kinase / FAD-AMP lyase (cyclizing): tkfc (125012353).
* ADP <=> ATP. ATP + H2O <=> ADP + Orthophosphate (R00086, EC 3.6.1.15, 3.6.1.5, 3.6.1.-). Catalysed by adenosinetriphosphatase: entpd2b (124997133), 125012337; apyrase: entpd3 (125016793), entpd1 (125022520); nucleoside-triphosphatase: ntpcr (125018847).
* ATP + 1-Acylglycerol <=> ADP + 1-Acyl-sn-glycerol 3-phosphate (R02757, EC 2.7.1.94). Catalysed by acylglycerol kinase: agk (125014819).
* Links 1-Acylglycerol and Glycerol. 1-Acylglycerol + H2O <=> Glycerol + Fatty acid (R01351, EC 3.1.1.23). Catalysed by acylglycerol lipase: mgll (125006972); abhydrolase domain-containing protein 16A: abhd16a (125016111).
* Links Glycerol and D-Glyceraldehyde. Glycerol + NAD+ <=> D-Glyceraldehyde + NADH + H+ (R01036, EC 1.1.1.21). Catalysed by aldehyde reductase: 125000062, 125000064, 125000065.
* Links D-Glyceraldehyde and D-Glycerate. D-Glyceraldehyde + NAD+ + H2O <=> D-Glycerate + NADH + H+ (R01752, EC 1.2.1.3). Catalysed by aldehyde dehydrogenase (NAD+): aldh16a1, 125013531, 125014106, 125016696, 125021607; aldehyde dehydrogenase family 9 member A1: aldh9a1a.1, aldh9a1b; aldehyde dehydrogenase family 7 member A1: aldh7a1.
* Links Glycerol and Triacylglycerol. Glycerol + Fatty acid <=> Triacylglycerol (R01350, EC 3.1.1.34). Catalysed by lipoprotein lipase: lpla (125009575), lpl2a (125009766).
* Links Triacylglycerol and 1,2-Diacyl-sn-glycerol. Triacylglycerol + H2O <=> 1,2-Diacyl-sn-glycerol + Fatty acid (R02250, EC 3.1.1.3). Catalysed by bile salt-stimulated lipase: 124996883, 124996884, 124996885, 125012548; patatin-like phospholipase domain-containing protein 3: pnpla3 (125000196); pancreatic lipase-related protein 1: 125018391; patatin-like phospholipase domain-containing protein 2: pnpla1 (125011729), 125014442, 125014443, pnpla2 (125015534); hepatic triacylglycerol lipase: lipca (125005095); endothelial lipase: lipg (125012503).
* 1,2-Diacyl-sn-glycerol <=> Phosphatidate. Phosphatidate + H2O <=> 1,2-Diacyl-sn-glycerol + Orthophosphate (R02239, EC 3.1.3.4). Catalysed by phospholipid phosphatase: plpp1a (124996782), ppap2d (124998018), 125003683, plpp3 (125008954), plpp2b (125009657), 125010463, 125012757, 125024253; phosphatidate phosphatase LPIN: 124995887, lpin1b (124999262), lpin1a (125005318), zgc:123305 (125006336), lpin2 (125011292); diacylglycerol diphosphate phosphatase / phosphatidate phosphatase: plpp5 (125012256), plpp4 (125018356).
* Phosphatidylserine <=> Phosphatidylethanolamine. Phosphatidylserine <=> Phosphatidylethanolamine + CO2 (R02055, EC 4.1.1.65). Catalysed by phosphatidylserine decarboxylase: pisd (124996528).
* Phosphatidylethanolamine <=> Phosphatidate. Phosphatidylethanolamine + H2O <=> Ethanolamine + Phosphatidate (R02051, EC 3.1.4.4). Catalysed by phospholipase D1/2: pld2 (125021131), pld1a (125023677), pld1b (125024461); phospholipase D3/4: pld7 (125008151), pld3 (125013691), 125023758.
* Phosphatidate <=> CDP-diacylglycerol. CTP + Phosphatidate <=> Diphosphate + CDP-diacylglycerol (R01799, EC 2.7.7.41). Catalysed by phosphatidate cytidylyltransferase: cds1 (125011951), cds2 (125012452).
* Phosphatidylcholine <=> Phosphatidate. Phosphatidylcholine + H2O <=> Phosphatidate + Choline (R01310, EC 3.1.4.4). Catalysed by phospholipase D1/2: pld2, pld1a, pld1b; phospholipase D3/4: pld7, pld3, 125023758.
* Phosphatidate <=> 1-Acyl-sn-glycerol 3-phosphate. Phosphatidate + CoA <=> 1-Acyl-sn-glycerol 3-phosphate + Acyl-CoA (R02241, EC 2.3.1.51). Catalysed by lysophosphatidate acyltransferase: agpat2 (124996868); lysocardiolipin and lysophospholipid acyltransferase: lclat1 (125023946); lysophospholipid acyltransferase 1/2: mboat1 (125016695), mboat2a (125023577); lysophosphatidic acid acyltransferase / lysophosphatidylinositol acyltransferase: agpat3 (125017364), agpat4 (125018389); lysophosphatidiate acyltransferase: agpat5 (125019141).
* 1,2-Diacyl-sn-glycerol <=> Phosphatidate. ATP + 1,2-Diacyl-sn-glycerol <=> ADP + Phosphatidate (R02240, EC 2.7.1.107). Catalysed by diacylglycerol kinase (ATP): dgki (125000168), 125001181, dgke (125004433), dgkab (125006512), si:dkey-172j4.3 (125006721), 125008597, dgkaa (125012095), 125013712, dgkzb (125015242), dgkb (125016779), dgkh (125017477), dgkg (125018276).
* Links Triacylglycerol and 1,2-Diacyl-sn-glycerol. Triacylglycerol + CoA <=> 1,2-Diacyl-sn-glycerol + Acyl-CoA (R02251, EC 2.3.1.20). Catalysed by diacylglycerol O-acyltransferase 1: 125015075, 125016860, dgat1a (125019819); diacylglycerol O-acyltransferase 2: mogat3b (125020837), dgat2 (125021413).
* Phosphatidylcholine <=> (9Z,12Z,15Z)-Octadecatrienoic acid. Phosphatidylcholine + H2O <=> 1-Acyl-sn-glycero-3-phosphocholine + (9Z,12Z,15Z)-Octadecatrienoic acid (R07859, EC 3.1.1.4). Catalysed by secretory phospholipase A2: pla2g3 (124996716), 124996814, pla2g10 (124998044), pla2g12a (125003772), 125003950, 125011850, pla2g1b (125011851), 125012413, proca1 (125014142), pla2g12b (125018320); phospholipase B1, membrane-associated: 124999095, 124999530, plb1 (125023146), 125023391; cytosolic phospholipase A2: 124998015, 125000784, 125000785, 125001211, 125001212, 125001218, 125009703; calcium-independent phospholipase A2: pla2g6 (125003837); HRAS-like suppressor 3: plaat1l (125000684), 125008549, 125008631.
* Phosphatidylcholine <=> (9Z,12Z,15Z)-Octadecatrienoic acid. Phosphatidylcholine + H2O <=> 2-Acyl-sn-glycero-3-phosphocholine + (9Z,12Z,15Z)-Octadecatrienoic acid (R07860, EC 3.1.1.32). Catalysed by HRAS-like suppressor 3: plaat1l, 125008549, 125008631.
* Phosphatidylethanolamine <=> 1,2-Diacyl-sn-glycerol. Phosphatidylethanolamine + H2O <=> 1,2-Diacyl-sn-glycerol + Ethanolamine phosphate (R02052, EC 3.1.4.62). Catalysed by sphingomyelin synthase / ceramide phosphoethanolamine synthase / phosphatidylethanolamine phospholipase C: sgms2a (124999781), sgms2b (125009461), 125018822; ceramide phosphoethanolamine synthase / phosphatidylethanolamine phospholipase C: 125018750, samd8a (125022976).
* Phosphatidylethanolamine <=> Phosphatidyl-N-methylethanolamine. S-Adenosyl-L-methionine + Phosphatidylethanolamine <=> S-Adenosyl-L-homocysteine + Phosphatidyl-N-methylethanolamine (R02056, EC 2.1.1.17). Catalysed by phosphatidylethanolamine/phosphatidyl-N-methylethanolamine N-methyltransferase: pemt (125021940).
* Phosphatidyl-N-methylethanolamine <=> Phosphatidyl-N-dimethylethanolamine. S-Adenosyl-L-methionine + Phosphatidyl-N-methylethanolamine <=> S-Adenosyl-L-homocysteine + Phosphatidyl-N-dimethylethanolamine (R03424, EC 2.1.1.71). Catalysed by phosphatidylethanolamine/phosphatidyl-N-methylethanolamine N-methyltransferase: pemt.
* Phosphatidyl-N-dimethylethanolamine <=> Phosphatidylcholine. S-Adenosyl-L-methionine + Phosphatidyl-N-dimethylethanolamine <=> S-Adenosyl-L-homocysteine + Phosphatidylcholine (R01320, EC 2.1.1.71). Catalysed by phosphatidylethanolamine/phosphatidyl-N-methylethanolamine N-methyltransferase: pemt.
* Phosphatidylethanolamine <=> 1,2-Diacyl-sn-glycerol. CDP-ethanolamine + 1,2-Diacyl-sn-glycerol <=> CMP + Phosphatidylethanolamine (R02057, EC 2.7.8.1). Catalysed by ethanolaminephosphotransferase: selenoi (124999328); choline/ethanolamine phosphotransferase: cept1b (125006660).
* Phosphatidylserine <=> Phosphatidylethanolamine. Phosphatidylethanolamine + L-Serine <=> Phosphatidylserine + Ethanolamine (R07376, EC 2.7.8.29). Catalysed by phosphatidylserine synthase 2: ptdss2 (125014398).
* ADP <=> ATP. ATP + NDP <=> ADP + Nucleoside triphosphate (R00331, EC 2.7.4.6). Catalysed by nucleoside-diphosphate kinase: 124997669, 124998419, nme3 (124998422), nme6 (124998738), nme7 (125009415), 125022174; adenylate/nucleoside-diphosphate kinase: ak9 (124998987).
* L-Ornithine <=> L-Glutamate 5-semialdehyde. L-Ornithine + 2-Oxoglutarate <=> L-Glutamate 5-semialdehyde + L-Glutamate (R00667, EC 2.6.1.13). Catalysed by ornithine--oxo-acid transaminase: oat (125022564).
* L-Glutamate 5-semialdehyde <=> L-Glutamyl 5-phosphate. L-Glutamate 5-semialdehyde + Orthophosphate + NADP+ <=> L-Glutamyl 5-phosphate + NADPH + H+ (R03313, EC 1.2.1.41). Catalysed by delta-1-pyrroline-5-carboxylate synthetase: 125018486, aldh18a1.
* L-Ornithine <=> Putrescine. L-Ornithine <=> Putrescine + CO2 (R00670, EC 4.1.1.17). Catalysed by ornithine decarboxylase: 124998130, 124998139, odc1 (125023753).
* N-Methylputrescine <=> 1-Methylpyrrolinium. N-Methylputrescine + Oxygen + H+ <=> 1-Methylpyrrolinium + Hydrogen peroxide + Ammonia (R04027, EC 1.4.3.21). Catalysed by primary-amine oxidase: 124997698, 124997699.
* S-Adenosylmethioninamine + Putrescine <=> Spermidine. S-Adenosylmethioninamine + Putrescine <=> 5'-Methylthioadenosine + Spermidine (R01920, EC 2.5.1.16). Catalysed by spermidine synthase: srm (124995567).
* sn-Glycerol 3-phosphate <=> Glycerone phosphate. sn-Glycerol 3-phosphate + NAD+ <=> Glycerone phosphate + NADH + H+ (R00842, EC 1.1.1.8). Catalysed by glycerol-3-phosphate dehydrogenase (NAD+): 124995475, 125001189.
* sn-Glycerol 3-phosphate <=> 1-Acyl-sn-glycerol 3-phosphate. sn-Glycerol 3-phosphate + Acyl-CoA <=> 1-Acyl-sn-glycerol 3-phosphate + CoA (R00851, EC 2.3.1.15). Catalysed by glycerol-3-phosphate O-acyltransferase 1/2: gpat2 (125011974), gpam (125022192); glycerol-3-phosphate O-acyltransferase 3/4: gpat4 (124996251), gpat3 (124996539), 125012217, agpat9l (125012741).
* D-Ribulose 5-phosphate <=> D-Xylulose 5-phosphate (R01529, EC 5.1.3.1). Catalysed by ribulose-phosphate 3-epimerase: rpe (125018196).
* 4-Hydroxy-3-polyprenylbenzoate <=> 3,4-Dihydroxy-5-polyprenylbenzoate. 4-Hydroxy-3-polyprenylbenzoate + 2 Reduced [2Fe-2S] ferredoxin + Oxygen + 2 H+ <=> 3,4-Dihydroxy-5-polyprenylbenzoate + 2 Oxidized [2Fe-2S] ferredoxin + H2O (R08770, EC 1.14.15.45). Catalysed by 4-hydroxy-3-polyprenylbenzoate 5-hydroxylase / 2-methoxy-6-polyprenylphenol 4-hydroxylase: coq6 (125023426).
* 3,4-Dihydroxy-5-polyprenylbenzoate <=> 3-Methoxy-4-hydroxy-5-polyprenylbenzoate. 3,4-Dihydroxy-5-polyprenylbenzoate + S-Adenosyl-L-methionine <=> 3-Methoxy-4-hydroxy-5-polyprenylbenzoate + S-Adenosyl-L-homocysteine (R08771, EC 2.1.1.114). Catalysed by polyprenyldihydroxybenzoate methyltransferase / 3-demethylubiquinol 3-O-methyltransferase: coq3 (125016197).
* 3-Methoxy-4-hydroxy-5-polyprenylbenzoate <=> 2-Polyprenyl-6-methoxyphenol. 3-Methoxy-4-hydroxy-5-polyprenylbenzoate <=> 2-Polyprenyl-6-methoxyphenol + CO2 (R08772, EC 4.1.1.130). Catalysed by 4-hydroxy-3-methoxy-5-polyprenylbenzoate decarboxylase: coq4 (124996427).
* 2-Polyprenyl-6-methoxyphenol <=> 2-Polyprenyl-6-methoxy-1,4-benzoquinone. 2-Polyprenyl-6-methoxyphenol + Oxygen <=> 2-Polyprenyl-6-methoxy-1,4-benzoquinone + H2O (R08773, EC 1.14.13.-). Catalysed by 4-hydroxy-3-polyprenylbenzoate 5-hydroxylase / 2-methoxy-6-polyprenylphenol 4-hydroxylase: coq6.
* 2-Polyprenyl-6-methoxy-1,4-benzoquinone <=> 2-Polyprenyl-3-methyl-6-methoxy-1,4-benzoquinone. 2-Polyprenyl-6-methoxy-1,4-benzoquinone + S-Adenosyl-L-methionine <=> 2-Polyprenyl-3-methyl-6-methoxy-1,4-benzoquinone + S-Adenosyl-L-homocysteine (R08774). Catalysed by 2-methoxy-6-polyprenyl-1,4-benzoquinol methylase: coq5.
* 2-Polyprenyl-3-methyl-6-methoxy-1,4-benzoquinone <=> 2-Polyprenyl-3-methyl-5-hydroxy-6-methoxy-1,4-benzoquinone. 2-Polyprenyl-3-methyl-6-methoxy-1,4-benzoquinone + Reduced acceptor + Oxygen <=> 2-Polyprenyl-3-methyl-5-hydroxy-6-methoxy-1,4-benzoquinone + Acceptor + H2O (R08775, EC 1.14.13.-). Catalysed by 3-demethoxyubiquinol 3-hydroxylase: coq7.
* 2-Polyprenyl-3-methyl-5-hydroxy-6-methoxy-1,4-benzoquinone <=> Ubiquinone. 2-Polyprenyl-3-methyl-5-hydroxy-6-methoxy-1,4-benzoquinone + S-Adenosyl-L-methionine <=> Ubiquinone + S-Adenosyl-L-homocysteine (R08781, EC 2.1.1.64). Catalysed by polyprenyldihydroxybenzoate methyltransferase / 3-demethylubiquinol 3-O-methyltransferase: coq3.
* 2-Polyprenyl-3-methyl-6-methoxy-1,4-benzoquinone <=> 2-Polyprenyl-3-methyl-5-hydroxy-6-methoxy-1,4-benzoquinone. 2-Polyprenyl-3-methyl-6-methoxy-1,4-benzoquinone + NADH + Oxygen <=> 2-Polyprenyl-3-methyl-5-hydroxy-6-methoxy-1,4-benzoquinone + NAD+ + H2O (R13408, EC 1.14.13.253). Catalysed by 3-demethoxyubiquinone 3-hydroxylase (NADH): coq7.
* D-Fructose 6-phosphate <=> D-Fructose 1,6-bisphosphate. ATP + D-Fructose 6-phosphate <=> ADP + D-Fructose 1,6-bisphosphate (R00756, EC 2.7.1.11). Catalysed by 6-phosphofructokinase 1: pfkpa (124995550), pfkmb (125007239), 125010337, 125017551, pfkla (125017556).
* D-Fructose 1,6-bisphosphate <=> Glycerone phosphate + D-Glyceraldehyde 3-phosphate (R01068, EC 4.1.2.13). Catalysed by fructose-bisphosphate aldolase, class I: aldob (125007767), aldoca (125014163), aldocb (125020894), aldoab (125022039).
* D-Glyceraldehyde 3-phosphate <=> Glycerone phosphate (R01015, EC 5.3.1.1). Catalysed by triosephosphate isomerase (TIM): tpi1b (125016422), 125019853.
* D-Glyceraldehyde 3-phosphate <=> 3-Phospho-D-glyceroyl phosphate. D-Glyceraldehyde 3-phosphate + Orthophosphate + NAD+ <=> 3-Phospho-D-glyceroyl phosphate + NADH + H+ (R01061, EC 1.2.1.12). Catalysed by glyceraldehyde 3-phosphate dehydrogenase (phosphorylating): gapdh (125016182), 125020519; glyceraldehyde-3-phosphate dehydrogenase (phosphorylating), spermatogenic: gapdhs (125016277).
* D-Glyceraldehyde 3-phosphate + D-Fructose 6-phosphate <=> D-Erythrose 4-phosphate + D-Xylulose 5-phosphate. D-Fructose 6-phosphate + D-Glyceraldehyde 3-phosphate <=> D-Erythrose 4-phosphate + D-Xylulose 5-phosphate (R01067, EC 2.2.1.1). Catalysed by transketolase: 125007203, tktb (125012753), 125024131.
* D-Glyceraldehyde 3-phosphate + Sedoheptulose 7-phosphate <=> D-Xylulose 5-phosphate + D-Ribose 5-phosphate. Sedoheptulose 7-phosphate + D-Glyceraldehyde 3-phosphate <=> D-Ribose 5-phosphate + D-Xylulose 5-phosphate (R01641, EC 2.2.1.1). Catalysed by transketolase: 125007203, tktb, 125024131.
* D-Ribose 5-phosphate <=> 5-Phospho-alpha-D-ribose 1-diphosphate. ATP + D-Ribose 5-phosphate <=> AMP + 5-Phospho-alpha-D-ribose 1-diphosphate (R01049, EC 2.7.6.1). Catalysed by ribose-phosphate pyrophosphokinase: 125000558, prps1b (125008070).
* D-Ribose 5-phosphate <=> D-Ribulose 5-phosphate (R01056, EC 5.3.1.6). Catalysed by ribose 5-phosphate isomerase A: rpia (125023294).
* D-Glyceraldehyde 3-phosphate + Sedoheptulose 7-phosphate <=> D-Erythrose 4-phosphate + D-Fructose 6-phosphate. Sedoheptulose 7-phosphate + D-Glyceraldehyde 3-phosphate <=> D-Erythrose 4-phosphate + D-Fructose 6-phosphate (R08575, EC 2.2.1.2). Catalysed by transaldolase: taldo1 (125005669).
* D-Fructose 6-phosphate <=> D-Fructose 1,6-bisphosphate. D-Fructose 1,6-bisphosphate + H2O <=> D-Fructose 6-phosphate + Orthophosphate (R00762, EC 3.1.3.11). Catalysed by fructose-1,6-bisphosphatase I: fbp1b (124996957), fbp2 (125012091), fbp1a (125012731).
* L-2-Aminoadipate <=> 2-Oxoadipate. L-2-Aminoadipate + 2-Oxoglutarate <=> 2-Oxoadipate + L-Glutamate (R01939, EC 2.6.1.39). Catalysed by kynurenine/2-aminoadipate aminotransferase: aadat (125006051).
* 2-Oxoadipate <=> Glutaryl-CoA. 2-Oxoadipate + CoA + NAD+ <=> Glutaryl-CoA + CO2 + NADH + H+ (R01933, EC 1.2.1.-). Catalysed by dihydrolipoyl dehydrogenase: dldh; 2-oxoglutarate dehydrogenase E2 component (dihydrolipoamide succinyltransferase): 124998717, dlst; 2-oxoadipate dehydrogenase E1 component: dhtkd1 (125015132).
* Glutaryl-CoA <=> Crotonoyl-CoA. Glutaryl-CoA + Electron-transferring flavoprotein <=> Crotonoyl-CoA + Reduced electron-transferring flavoprotein + CO2 (R02488, EC 1.3.8.6). Catalysed by glutaryl-CoA dehydrogenase: 124998351, gcdha (125004417).

The pathway described above: Biosynthesis of secondary metabolites - Mugil cephalus (flathead mullet)
KEGG pathway mcep01110
